One subsystem of AGORA2 Escherichia coli KTE146, a genome-scale metabolic model of Escherichia coli KTE146, version 2.01: 3 reactions and 3 genes.

1. 2-Isopentenyl-diphosphate:ATP delta2-isopentenyltransferase
   ATP + Dimethylallyl diphosphate + H+ <-> Isopentenyladenosine-5-triphosphate + Diphosphate  (cytosol)
   Genes: A311_RS04225 or WP_001603854.1

2. O-Acetyl-L-serine acetate-lyase (adding N6-substituted adenine)
   O-Acetyl-L-serine + trans-Zeatin <-> Acetate + H+ + Lupinate  (cytosol)
   Genes: WP_001082231.1

3. 2-Isopentenyl-diphosphate:ADP delta2-isopentenyltransferase
   ADP + Dimethylallyl diphosphate + H+ <-> Isopnetenyladenosine-5-diphosphate + Diphosphate  (cytosol)
   Genes: WP_001603854.1 or A311_RS04225

Subsystem: Zeatin biosynthesis